One subsystem of Lactobacillus_SEED_model (zimmmermann-kogadeeva-group/GEMsembler), a genome-scale metabolic model of an organism or community that the file does not name: 17 reactions and 19 genes.
The model file names no subsystems; reactions are grouped by the subsystem or pathway that their identifiers have in BiGG, VMH, KEGG or MetaCyc, so a group may be only a fragment of its pathway.

- Acetyl-CoA + L-Serine => CoA + O-Acetyl-L-serine in the cytosol_0. acetyl CoA L serine O acetyltransferase (EC 2.3.1.30), encoded by WP_011100940.1.
- H2O + 5-Methylthioadenosine <=> Adenine + 5-Methylthio-D-ribose in the cytosol_0. Methylthioadenosine methylthioribohydrolase (EC 3.2.2.16, 3.2.2.9), encoded by WP_003644605.1 and WP_003644605.1.
- H2O + S-Adenosyl-homocysteine <=> Adenine + S-Ribosylhomocysteine in the cytosol_0. S-Adenosyl-L-homocysteine homocysteinylribohydrolase (EC 3.2.2.9), encoded by WP_003644605.1 and WP_003644605.1.
- H2O + L-Cysteine => NH3 + Pyruvate + H+ + H2S in the cytosol_0. L Cysteine hydrogen sulfide lyase deaminating pyruvate forming (EC 4.1.99.1, 4.4.1.1, 4.4.1.28), encoded by WP_011100941.1.
- H2S + O-Succinyl-L-homoserine => Succinate + Homocysteine in the cytosol_0. O4 succinyl L homoserine hydrogen sulfide S 3 amino 3 carboxypropyltransferase (EC 2.5.1.-, 2.5.1.48), encoded by WP_011101818.1.
- S-Adenosyl-L-methionine + Homocysteine => S-Adenosyl-homocysteine + L-Methionine + H+ in the cytosol_0. S-Adenosyl-L-methionine:L-homocysteine S-methyltransferase (EC 2.1.1.10), encoded by WP_011101343.1.
- H2O + S-Adenosyl-homocysteine <=> Homocysteine + Adenosine in the cytosol_0. S-Adenosyl-L-homocysteine hydrolase (EC 3.3.1.1), encoded by WP_011101493.1.
- Homocysteine + 5-Methyltetrahydropteroyltri-L-glutamate <=> L-Methionine + Tetrahydropteroyltri-L-glutamate in the cytosol_0. 5 Methyltetrahydropteroyltri L glutamate L homocysteine S methyltransferase (EC 2.1.1.14), encoded by WP_011101377.1 or WP_003640567.1.
- H2O + ATP + L-Methionine => Phosphate + PPi + S-Adenosyl-L-methionine + H+ in the cytosol_0. ATP L methionine S adenosyltransferase (EC 2.5.1.6), encoded by WP_011101345.1.
- L-Glutamate + 4-methylthio 2-oxobutyrate <=> 2-Oxoglutarate + L-Methionine in the cytosol_0. 2-keto-4-methylthiobutyrate transamination (EC 2.6.1.5, 2.6.1.57), encoded by WP_011100968.1.
- H2S + O-Acetyl-L-homoserine => Acetate + Homocysteine in the cytosol_0. O acetyl L homoserine hydrogen sulfide S 3 amino 3 carboxypropyltransferase (EC 2.5.1.49, 4.2.99.10), encoded by WP_011101818.1.
- L-Cysteine + O-Acetyl-L-homoserine <=> Acetate + H+ + Cystathionine in the cytosol_0. O-Acetyl-L-homoserine succinate-lyase (adding cysteine) (EC 2.5.1.48), encoded by WP_011101860.1.
- Acetyl-CoA + L-Homoserine <=> CoA + O-Acetyl-L-homoserine in the cytosol_0. Acetyl-CoA:L-homoserine O-acetyltransferase (EC 2.3.1.31), encoded by WP_011101044.1.
- H2S2O3 + O-Acetyl-L-homoserine + trdrd => Acetate + H+ + Sulfite + Homocysteine + trdox in the cytosol_0. O acetyl L homoserine acetate lyase L homocysteine forming, encoded by WP_011101818.1.
- NAD + 3-Mercaptolactate <=> NADH + H+ + Mercaptopyruvate in the cytosol_0. 3-Mercaptolactate:NAD+ oxidoreductase (EC 1.1.1.27), encoded by WP_003644108.1 or WP_011100973.1 or WP_003644197.1 or WP_011101670.1 or WP_003642078.1 or WP_003641455.1.
- Succinyl-CoA + L-Homoserine => CoA + O-Succinyl-L-homoserine in the cytosol_0. Succinyl-CoA:L-homoserine O-succinyltransferase (EC 2.3.1.46), encoded by WP_011101819.1.
- H2O + O-Succinyl-L-homoserine => NH3 + Succinate + H+ + 2-Oxobutyrate in the cytosol_0. O Succinyl L homoserine succinate lyase deaminating 2 oxobutanoate forming (EC 2.5.1.48, 4.3.1.-), encoded by WP_011101860.1.

Subsystem: Cysteine and methionine metabolism